Path2Models BMID000000140709: Starch and sucrose metabolism
Organism: Ochrobactrum anthropi (strain ATCC 49188 / DSM 6882 / NCTC 12168)
16 reactions and 22 genes.
The model assigns no subsystems; reactions are grouped by the KEGG pathway of their KEGG reaction, so a group may be only a fragment of its pathway. Arrows are two-way because the pipeline did not curate directions.

1. alpha-D-Glucose 6-phosphate ketol-isomerase, EC 5.3.1.9
   beta-D-fructofuranose 6-phosphate(2-) ⇌ alpha-D-glucose 6-phosphate(2-)  (intracellular)
   Genes: Oant_0369 or MetaCyc_GJIT_375_MONOMER

2. alpha-D-Glucose 1-phosphate 1,6-phosphomutase, EC 5.4.2.10, 5.4.2.2, 5.4.2.5, 5.4.2.6, 5.4.2.8
   alpha-D-glucose 6-phosphate(2-) ⇌ alpha-D-glucose 1-phosphate(2-)  (intracellular)
   Genes: Oant_0065 or MetaCyc_GJIT_67_MONOMER or MetaCyc_GJIT_2766_MONOMER

3. UTP:alpha-D-glucose-1-phosphate uridylyltransferase, EC 2.7.7.9
   H(+) + diphosphate(3-) + UDP-D-glucose(2-) ⇌ H(+) + UTP (3-) + alpha-D-glucose 1-phosphate(2-)  (intracellular)
   Genes: Oant_4272 or MetaCyc_GJIT_4344_MONOMER

4. UDP-glucose glucophosphohydrolase, EC 3.6.1.45, 3.6.1.8, 3.6.1.9
   H2O + UDP-D-glucose(2-) ⇌ 2 H(+) + UMP(2-) + alpha-D-glucose 1-phosphate(2-)  (intracellular)
   Genes: Oant_2150

5. CTP:alpha-D-glucose-1-phosphate cytidylyltransferase, EC 2.7.7.33
   H(+) + diphosphate(3-) + CDP-D-glucose(2-) ⇌ H(+) + CTP(3-) + alpha-D-glucose 1-phosphate(2-)  (intracellular)
   Genes: Oant_3391 or MetaCyc_GJIT_3451_MONOMER

6. ATP:alpha-D-glucose 6-phosphotransferase, EC 2.7.1.1, 2.7.1.2
   H(+) + alpha-D-glucose 6-phosphate(2-) + ADP ⇌ ATP + alpha-D-glucose  (intracellular)
   Genes: Oant_1332

7. D-Glucoside glucohydrolase, EC 3.2.1.21
   H2O + D-glucoside ⇌ a primary alcohol + alpha-D-glucose  (intracellular)
   Genes: Oant_2765

8. alpha-D-Glucose 6-phosphate phosphohydrolase, EC 3.1.3.9
   H2O + alpha-D-glucose 6-phosphate(2-) ⇌ phosphate + alpha-D-glucose  (intracellular)
   Genes: Oant_1332

9. UDPglucose:D-glucose-6-phosphate 1-alpha-D-glucosyltransferase, EC 2.4.1.15
   H(+) + UDP + alpha,alpha-trehalose 6-phosphate(2-) ⇌ alpha-D-glucose 6-phosphate(2-) + UDP-D-glucose(2-)  (intracellular)
   Genes: Oant_2713 or MetaCyc_GJIT_2763_MONOMER

10. UDP-glucose:NAD+ 6-oxidoreductase, EC 1.1.1.22
   H2O + UDP-D-glucose(2-) + 2 NAD(+) ⇌ 3 H(+) + 2 NADH(2-) + UDP-alpha-D-glucuronate(3-)  (intracellular)
   Genes: Oant_1714 or Oant_4414 or MetaCyc_GJIT_4487_MONOMER or MetaCyc_GJIT_1742_MONOMER

11. UDP-glucuronate 4-epimerase, EC 5.1.3.6
   UDP-alpha-D-galacturonate ⇌ UDP-alpha-D-glucuronate(3-)  (intracellular)
   Genes: Oant_0610

12. ATP:D-fructose 6-phosphotransferase, EC 2.7.1.1, 2.7.1.4
   H(+) + ADP + beta-D-fructofuranose 6-phosphate(2-) ⇌ beta-D-fructofuranose + ATP  (intracellular)
   Genes: Oant_0129

13. cellobiose glucohydrolase, EC 3.2.1.21
   H2O + cellobiose ⇌ 2 beta-D-glucose  (intracellular)
   Genes: Oant_2765

14. 1,4-beta-D-Glucan glucohydrolase, EC 3.2.1.21
   H2O + Cellulose ⇌ beta-D-glucose + Cellulose  (intracellular)
   Genes: Oant_2765

15. Trehalose-6-phosphate phosphohydrolase, EC 3.1.3.12
   H2O + alpha,alpha-trehalose 6-phosphate(2-) ⇌ alpha,alpha-trehalose + phosphate  (intracellular)
   Genes: Oant_2714 or MetaCyc_GJIT_2764_MONOMER

16. beta-D-Glucose 1-phosphate 1,6-phosphomutase, EC 5.4.2.6
   beta-D-glucose 1-phosphate(2-) ⇌ beta-D-glucose 6-phosphate(2-)  (intracellular)

Genes: Oant_0369, MetaCyc_GJIT_375_MONOMER, Oant_0065, MetaCyc_GJIT_67_MONOMER, MetaCyc_GJIT_2766_MONOMER, Oant_1332, Oant_4272, MetaCyc_GJIT_4344_MONOMER, Oant_1714, Oant_4414, MetaCyc_GJIT_4487_MONOMER, MetaCyc_GJIT_1742_MONOMER, Oant_0129, Oant_2150, Oant_2765, Oant_3391, MetaCyc_GJIT_3451_MONOMER, Oant_0610, Oant_2713, MetaCyc_GJIT_2763_MONOMER, Oant_2714, MetaCyc_GJIT_2764_MONOMER